# Cardiolipin Biosynthesis CL(i-15:0/22:0/24:0/25:0) (SMP0253412)

Organism: Homo sapiens
Category: Metabolite Pathway / Metabolic

## Summary
Cardiolipin (CL) is an important component of the inner mitochondrial membrane where it constitutes about 20% of the total lipid composition. It is essential for the optimal function of numerous enzymes that are involved in mitochondrial energy metabolism (Wikipedia). Cardiolipin biosynthesis occurs mainly in the mitochondria, but there also exists an alternative synthesis route for CDP-diacylglycerol that takes place in the endoplasmic reticulum. This second route may supplement this pathway. All membrane-localized enzymes are coloured dark green in the image. First, dihydroxyacetone phosphate (or glycerone phosphate) from glycolysis is used by the cytosolic enzyme glycerol-3-phosphate dehydrogenase [NAD(+)] to synthesize sn-glycerol 3-phosphate. Second, the mitochondrial outer membrane enzyme glycerol-3-phosphate acyltransferase esterifies an acyl-group to the sn-1 position of sn-glycerol 3-phosphate to form 1-acyl-sn-glycerol 3-phosphate (lysophosphatidic acid or LPA). Third, the enzyme 1-acyl-sn-glycerol-3-phosphate acyltransferase converts LPA into phosphatidic acid (PA or 1,2-diacyl-sn-glycerol 3-phosphate) by esterifying an acyl-group to the sn-2 position of the glycerol backbone. PA is then transferred to the inner mitochondrial membrane to continue cardiolipin synthesis. Fourth, magnesium-dependent phosphatidate cytidylyltransferase catalyzes the conversion of PA into CDP-diacylglycerol. Fifth, CDP-diacylglycerol--glycerol-3-phosphate 3-phosphatidyltransferase synthesizes phosphatidylglycerophosphate (PGP). Sixth, phosphatidylglycerophosphatase and protein-tyrosine phosphatase dephosphorylates PGP to form phosphatidylglycerol (PG). Last, cardiolipin synthase catalyzes the synthesis of cardiolipin by transferring a phosphatidyl group from a second CDP-diacylglycerol to PG. It requires a divalent metal cation cofactor.

## References
PMID 16678169, PMID 21173190, PMID 22409430, PMID 18238778, PMID 16460752, PMID 24549054, PMID 7772607, PMID 14702039, PMID 17974005